Exchange and demand reactions in an organism or community that the file does not name
Subsystem of NT5004 (franciscozorrilla/melanie_screen_GEMs), a genome-scale metabolic model of an organism or community that the file does not name. It holds 201 reactions.

Boundary reactions, extracellular space, both ways: (S)-Propane-1,2-diol; D-Glucose; H2O; 1,4-alpha-D-glucan; Meso-2,6-Diaminoheptanedioate; H+; 2-Phosphoglycolate; 3,4-Dihydroxybenzoate; L-Leucine; 3'-AMP; 3'-cmp; 3'-GMP; 3 Hydroxyphenylacetic acid; 3-Hydroxypropanoate; 3-Methylbutanoic acid; 3-Oxoadipate; L-alanine-D-glutamate-meso-2,6-diaminoheptanedioate; 3'-UMP; 4-Hydroxybenzaldehyde; 4-Hydroxy-benzyl alcohol; 4-Hydroxybenzoate; L-Alanine; Chloride; L-alanine-D-glutamate-meso-2,6-diaminoheptanedioate-D-alanine; 5-Methylthio-D-ribose; L-Arabinose; Alpha-L-Arabinan (3 subunits); 4-Aminobutanoate; Acetaldehyde; Acetate; Choline; N-Acetyl-D-mannosamine; Phosphate; R Acetoin; Adenosine; Inosine; Ammonium; Adenine; L-Malate; L-Asparagine; L-Cysteine; D-Alanine; L-Glutamine; Glycine; L-Threonine; L-Arginine; Allantoin; Cys-Gly; Maltose; Maltotriose; Starch n=1200 repeat units (300 repeat units amylose, 900 repeat units amylopectin, corresponds to potatoe starch); Amylose (n=300 repeat units, alpha-1,4-glc); D Arabinose; Fe3+; L-Lysine; Ornithine; L-Aspartate; Arsenite; Arsenate; Potassium; L-Proline; Cellobiose; Methanol; Butanol; Butyrate (n-C4:0); Calcium; Choline sulfate; Citrate; Magnesium; Mn2+; Co2+; Zinc; Succinate; Formate; Cold adapted KDO(2)-lipid (A); Oxalate; CO2; L-Carnitine; Cu2+; O2; L-Glutamate; Cytidine; Deoxyadenosine; Deoxyinosine; Decanoate (n-C10:0); Deoxycytidine; Deoxyguanosine; Dihydroxyacetone; D-Lactate; Deoxyribose; Deoxyuridine; Phosphoethanolamine KDO(2)-lipid (A); D-Galacturonate; Ethanolamine; Ethanol; H2; Fe2+; Fe(III)dicitrate; Enterochelin; Fe-enterobactin; D-Fructose; L-Fucose; Fumarate; Sn-Glycero-3-phosphoethanolamine; Glycerophosphoglycerol; D-Galactose; Beta D-Galactose; Galactitol; Reduced glutathione; D-Glucuronate; Beta-1,3/1,4-glucan (Barley, n=6, Glc beta1->3,4 Glc); Beta-1,3/1,4-glucan (Barley, n=4, Glc beta1->3,4 Glc); Glycerol 3-phosphate; Glycine betaine; Glycolate; Glycogen (n=1500 repeat units) (glc alpha 1,4/6 glc); Glycerol; 4-Amino-4-deoxy-L-arabinose modified core oligosaccharide lipid A (G. metallireducens, variant 2); Guanosine; Oxidized glutathione; Hydrogen peroxide; Guanine; Hydrogen sulfide; Protoheme; L-Histidine; 4-Hydroxyphenylacetate; Hypoxanthine; Taurine; Indole 3 acetaldehyde; L-Isoleucine; Myo-Inositol; KDO(2)-lipid IV(A); Alpha L Arabinan; Lactose; L-alanine-D-glutamate; L-alanine-L-glutamate; KDO(2)-lipid (A); Laminaribiose; Laminarin (n=30 repeat units, beta -1,3 glc); L-Lyxose; Maltopentaose; Mannotetraose; Melibiose; L-Methionine; L Methionine S oxide; L methionine R oxide; Molybdate; Undecaprenyl diphosphate; Methanesulfonate; Nitrogen.

Boundary reactions, extracellular space, both ways: Nicotinate; NMN; Nitrite; Nitrate; Nitric oxide; Uridine; Undecaprenyl diphosphate galactose-rhamnose-mannose-abequose-acetyl; Octanoate (n-C8:0); Phenylacetic acid; Phthiocerol dimycocerosate A (Mtb); Propionate (n-C3:0); L-Prolinylglycine; Putrescine; Pullulan (n=1200 repeat units, alpha-1,4 and alph-1,6 bounds); Pyridoxamine; Pyridoxine; Pyruvate; Sulfate; L-Valine; Raffinose; Ribitol; Spermidine; D-Ribose; L-Rhamnose; Salmochelin-S2-Fe-III; Salmochelin-S4-Fe-III; Salmochelin-S4; Salmochelin-SX; D-Sorbitol; Sulfite; Sulfur; D-tartrate; Thymidine; Trimethylamine; Trimethylamine N-oxide; Toluene; Thiosulfate; Undecaprenyl phosphate; Uracil; Xanthine; Xanthosine; Xylan (4 backbone units, 1 glcur side chain); Xylotriose; D-Xylose; Xylobiose.

Boundary reactions, cytosol, leaves the system: P-Cresol; 4-Hydroxy-benzyl alcohol; 5'-deoxyribose; Lipoate (protein bound); Molybdate; Siroheme.